Tetrahydrobiopterin metabolism in Campylobacter showae CSUNSWCD
Subsystem of AGORA 1.03 Campylobacter showae CSUNSWCD, a genome-scale metabolic model of Campylobacter showae CSUNSWCD. It holds 3 reactions and 2 genes.

reaction | equation | compartment | EC | gene rule | PMID
6, 7-Dihydropteridine Reductase | 6,7-dihydrobiopterin + H+ + NADH -> NAD+ + 5,6,7,8-tetrahydrobiopterin | cytosol | 1.5.1.34 | g.25852.CDS.993 | -
GTP Cyclohydrolase I | GTP + H2O -> 7,8-dihydroneopterin 3-triphosphate(4-) + Formate + H+ | cytosol | 3.5.4.16 | 1244083.3.peg.1805 | -
NADPH:6, 7-Dihydropteridine Oxidoreductase Ec:1.5.1.34 | 6,7-dihydrobiopterin + H+ + NADPH -> NADP+ + 5,6,7,8-tetrahydrobiopterin | cytosol | - | g.25852.CDS.993 | -

Genes: g.25852.CDS.993, 1244083.3.peg.1805